# Cardiolipin Biosynthesis CL(a-13:0/i-16:0/i-20:0/18:2(9Z,11Z))[rac] (SMP0440141)

Organism: Homo sapiens
Category: Metabolite Pathway / Metabolic

## Summary
Cardiolipin (CL) is an important component of the inner mitochondrial membrane where it constitutes about 20% of the total lipid composition. It is essential for the optimal function of numerous enzymes that are involved in mitochondrial energy metabolism (Wikipedia). Cardiolipin biosynthesis occurs mainly in the mitochondria, but there also exists an alternative synthesis route for CDP-diacylglycerol that takes place in the endoplasmic reticulum. This second route may supplement this pathway. All membrane-localized enzymes are coloured dark green in the image. First, dihydroxyacetone phosphate (or glycerone phosphate) from glycolysis is used by the cytosolic enzyme glycerol-3-phosphate dehydrogenase [NAD(+)] to synthesize sn-glycerol 3-phosphate. Second, the mitochondrial outer membrane enzyme glycerol-3-phosphate acyltransferase esterifies an acyl-group to the sn-1 position of sn-glycerol 3-phosphate to form 1-acyl-sn-glycerol 3-phosphate (lysophosphatidic acid or LPA). Third, the enzyme 1-acyl-sn-glycerol-3-phosphate acyltransferase converts LPA into phosphatidic acid (PA or 1,2-diacyl-sn-glycerol 3-phosphate) by esterifying an acyl-group to the sn-2 position of the glycerol backbone. PA is then transferred to the inner mitochondrial membrane to continue cardiolipin synthesis. Fourth, magnesium-dependent phosphatidate cytidylyltransferase catalyzes the conversion of PA into CDP-diacylglycerol. Fifth, CDP-diacylglycerol--glycerol-3-phosphate 3-phosphatidyltransferase synthesizes phosphatidylglycerophosphate (PGP). Sixth, phosphatidylglycerophosphatase and protein-tyrosine phosphatase dephosphorylates PGP to form phosphatidylglycerol (PG). Last, cardiolipin synthase catalyzes the synthesis of cardiolipin by transferring a phosphatidyl group from a second CDP-diacylglycerol to PG. It requires a divalent metal cation cofactor.

## References
PMID 16678169, PMID 21173190, PMID 22409430, PMID 18238778, PMID 16460752, PMID 24549054, PMID 7772607, PMID 14702039, PMID 17974005